Propanoate metabolism in Escherichia coli 5905
Subsystem of AGORA2 Escherichia coli 5905, a genome-scale metabolic model of Escherichia coli 5905, version 2.01. It holds 17 reactions and 31 genes.

1. 2-Hydroxybutyrate:NAD+ Oxidoreductase, EC 1.1.1.27
   2-Hydroxybutyrate + NAD+ <=> 2-Oxobutanoate + H+ + NADH  (cytosol)
   Genes: BE22_RS02965

2. 2-Oxobutanoate formate lyase, EC 2.3.1.54
   2-Oxobutanoate + CoA => Formate + Propanoyl-CoA  (cytosol)
   Genes: (BE22_RS05410 or BE22_RS01290 or BE22_RS19695) or BE22_RS05410

3. 2-Methylcitrate Synthase, EC 2.3.3.5
   H2O + Oxaloacetate + Propanoyl-CoA => 2-methylcitrate(3-) + CoA + H+  (cytosol)
   Genes: (BE22_RS22285 or WP_001285914.1) or BE22_RS01005

4. 2-methylcitrate dehydratase, EC 4.2.1.79
   2-methylcitrate(3-) => (Z)-but-2-ene-1,2,3-tricarboxylate + H2O  (cytosol)
   Genes: WP_001275870.1 or BE22_RS22280

5. 2-methylisocitrate dehydratase, EC 4.2.1.99
   (Z)-but-2-ene-1,2,3-tricarboxylate + H2O => (2S,3R)-3-hydroxybutane-1,2,3-tricarboxylate  (cytosol)

6. methylisocitrate lyase, EC 4.1.3.30
   (2S,3R)-3-hydroxybutane-1,2,3-tricarboxylate <=> Pyruvate + Succinate  (cytosol)
   Genes: BE22_RS22290 or WP_000052201.1

7. Malonyl CoA pyruvate carboxytransferase
   Malonyl-CoA + Pyruvate <=> Acetyl-CoA + Oxaloacetate  (cytosol)
   Genes: BE22_RS24920

8. S 2 Methyl 3 oxopropanoyl CoA pyruvate carboxyltransferase
   (S)-methylmalonyl-CoA(5-) + Pyruvate <=> Oxaloacetate + Propanoyl-CoA  (cytosol)
   Genes: BE22_RS24920

9. Propanoyl-CoA:acetyl-CoA C-acyltransferase
   choloyl-CoA(4-) + Propanoyl-CoA <=> 3alpha,7alpha,12alpha-trihydroxy-24-oxo-5beta-cholestan-26-oyl-CoA(4-) + CoA  (cytosol)
   Genes: BE22_RS22240 or WP_001301800.1

10. Phosphate acetyltransferase, EC 2.3.1.8
   phosphate + Propanoyl-CoA => CoA + Propanoyl phosphate  (cytosol)
   Genes: WP_000582946.1 or WP_000086713.1 or BE22_RS09720

11. Propionate kinase, EC 2.7.2.1
   ADP + Propanoyl phosphate <=> ATP + Propionate  (cytosol)
   Genes: (WP_000095707.1 or BE22_RS05405 or BE22_RS09725) or BE22_RS05405 or BE22_RS05405

12. Acetate Coenzyme A Ligase (ADP-Forming), EC 6.2.1.13
   ATP + CoA + Propionate => ADP + phosphate + Propanoyl-CoA  (cytosol)
   Genes: (BE22_RS00685 or WP_000078195.1) and (BE22_RS22275 or WP_000010270.1)

13. Acetyl Coenzyme A Synthase (Propionate), EC 6.2.1.17
   ATP + CoA + Propionate => AMP + Propanoyl-CoA + Diphosphate  (cytosol)
   Genes: WP_000010270.1 or BE22_RS22275

14. 3-Hydroxypropionate Dehydrogenase, EC 1.1.1.59
   3-hydroxypropionate + NAD+ <=> H+ + 3-oxopropanoate + NADH  (cytosol)
   Genes: BE22_RS14885

15. 3-Oxopropanoate:NADP+ oxidoreductase (decarboxylating, CoA-acetylating)
   CoA + 3-oxopropanoate + NADP+ <=> H+ + Malonyl-CoA + NADPH  (cytosol)
   Genes: WP_000799956.1 or BE22_RS04000

16. Acetoacetyl Coenzyme A:Acetate Coa-Transferase, EC 6.2.1.16
   Acetoacetate + ATP + CoA => Acetoacetyl-CoA + AMP + Diphosphate  (cytosol)
   Genes: (WP_000954307.1 or BE22_RS12770) and unknown gene

17. Methylmalonyl-CoA mutase, EC 5.4.99.2
   Succinyl-CoA <=> (R)-methylmalonyl-CoA(5-)  (cytosol)
   Genes: WP_000064228.1 or BE22_RS06630

Genes: BE22_RS02965, BE22_RS14885, WP_000954307.1, BE22_RS12770, BE22_RS00685, WP_000078195.1, BE22_RS22275, WP_000010270.1, BE22_RS24920, WP_001275870.1, BE22_RS22280, BE22_RS22290, WP_000052201.1, BE22_RS22285, WP_001285914.1, BE22_RS01005, WP_000064228.1, BE22_RS06630, WP_000799956.1, BE22_RS04000, BE22_RS05410, BE22_RS01290, BE22_RS19695, WP_000095707.1, BE22_RS05405, BE22_RS09725, BE22_RS22240, WP_001301800.1, WP_000582946.1, WP_000086713.1, BE22_RS09720